Thiamine metabolism in Homo sapiens
Subsystem of blankName (saracardoso/Metabolic_Models), a genome-scale metabolic model of Homo sapiens. It holds 6 reactions and 3 genes.

reaction | equation | compartment | EC | gene rule | PMID
MAR08744 | H2O + thiamin-PP -> H+ + Pi + thiamin-P | mitochondria | - | NTPCR | -
MAR04204 | ATP + thiamin -> AMP + H+ + thiamin-PP | cytosol | 2.7.6.2 | TPK1 | -
MAR04206 | ATP + thiamin-PP -> ADP + thiamin-PPP | cytosol | 2.7.6.2 | TPK1 | -
MAR04207 | H2O + thiamin-PPP -> H+ + Pi + thiamin-PP | cytosol | 3.6.1.28 | THTPA | - Closed in the default model.
MAR04208 | H2O + thiamin-PP -> H+ + Pi + thiamin-P | cytosol | 3.6.1.15 | NTPCR | -
MAR08748 | H2O + thiamin-P -> Pi + thiamin | cytosol | - | - | -